AGORA2 Streptococcus agalactiae MRI Z1 218: Pentose phosphate pathway
Organism: Streptococcus agalactiae MRI Z1 218
17 reactions and 30 genes.

1. Deoxyribokinase, EC 2.7.1.15
   ATP + 2-deoxy-D-ribose → 2-deoxy-D-ribose 5-phosphate(2-) + ADP + H+  (cytosol)
   Genes: SAG0166_RS0103780 or WP_000065857.1

2. 2-Deoxy-D-ribose-5-phosphate acetaldehyde-lyase, EC 4.1.2.4
   2-deoxy-D-ribose 5-phosphate(2-) ⇌ Acetaldehyde + Glyceraldehyde 3-phosphate  (cytosol)
   Genes: SAG0166_RS0102890

3. 2-dehydro-3-deoxy-D-gluconate-6-phosphate, EC 4.1.2.14
   2-Dehydro-3-deoxy-D-gluconate 6-phosphate ⇌ Glyceraldehyde 3-phosphate + Pyruvate  (cytosol)
   Genes: 1154881.3.1706_1.peg

4. Transaldolase, EC 2.2.1.2
   Glyceraldehyde 3-phosphate + Sedoheptulose 7-phosphate ⇌ D-Erythrose 4-phosphate + D-Fructose 6-phosphate  (cytosol)
   Genes: 1154881.3.752_41.peg or 1154881.3.828_41.peg

5. Sedoheptulose 1,7-bisphosphate D-glyceraldehyde-3-phosphate-lyase, EC 4.1.2.13
   Sedoheptulose 1,7-bisphosphate ⇌ Dihydroxyacetone phosphate + D-Erythrose 4-phosphate  (cytosol)
   Genes: SAG0166_RS0103740

6. Transketolase, EC 2.2.1.1
   D-Erythrose 4-phosphate + D-xylulose 5-phosphate(2-) ⇌ D-Fructose 6-phosphate + Glyceraldehyde 3-phosphate  (cytosol)
   Genes: 1154881.3.1433_42.peg or 1154881.3.433_44.peg or 1154881.3.434_43.peg or 1154881.3.751_42.peg

7. Transketolase, EC 2.2.1.1
   alpha-D-Ribose 5-phosphate + D-xylulose 5-phosphate(2-) ⇌ Glyceraldehyde 3-phosphate + Sedoheptulose 7-phosphate  (cytosol)
   Genes: 1154881.3.1433_42.peg or 1154881.3.433_44.peg or 1154881.3.434_43.peg or 1154881.3.751_42.peg

8. ATPSedoheptulose 7-phosphate 1-phosphotransferase, EC 2.7.1.11
   ATP + Sedoheptulose 7-phosphate → ADP + H+ + Sedoheptulose 1,7-bisphosphate  (cytosol)
   Genes: SAG0166_RS0101450 or SAG0166_RS0104305

9. 2-Deoxy-D-Ribose 1-Phosphate 1, 5-Phosphomutase Ec:5.4.2.7
   2-Deoxy-D-ribose 1-phosphate ⇌ 2-deoxy-D-ribose 5-phosphate(2-)  (cytosol)
   Genes: SAG0166_RS0101530 or WP_017766743.1 or SAG0166_RS0106865 or WP_017766737.1

10. ATP:Sedoheptulose 1-Phosphotransferase, EC 2.7.1.3
   Sedoheptulose + ATP ⇌ Sedoheptulose 1-phosphate + ADP + H+  (cytosol)
   Genes: SAG0166_RS0101405

11. Phosphopentomutase, EC 5.4.2.-, 5.4.2.2, 5.4.2.7
   alpha-D-Ribose 1-phosphate ⇌ alpha-D-Ribose 5-phosphate  (cytosol)
   Genes: WP_017766737.1 or WP_017766743.1 or SAG0166_RS0106865 or SAG0166_RS0101530

12. Phosphoribosylpyrophosphate Synthetase, EC 2.7.6.1
   ATP + alpha-D-Ribose 5-phosphate ⇌ AMP + H+ + 5-Phospho-alpha-D-ribose 1-diphosphate  (cytosol)
   Genes: SAG0166_RS0109470 or SAG0166_RS0110225

13. Ribokinase, EC 2.7.1.15
   ATP + D-ribose → ADP + H+ + alpha-D-Ribose 5-phosphate  (cytosol)
   Genes: WP_000065857.1 or SAG0166_RS0103780

14. D-Ribulokinase, EC 2.7.1.47
   ATP + D-ribulose → ADP + H+ + D-ribulose 5-phosphate(2-)  (cytosol)
   Genes: SAG0166_RS0109305 or WP_000280417.1

15. Ribulose 5-Phosphate 3-Epimerase, EC 5.1.3.1
   D-ribulose 5-phosphate(2-) ⇌ D-xylulose 5-phosphate(2-)  (cytosol)
   Genes: (SAG0166_RS0104060 or WP_000106178.1 or SAG0166_RS0103840) or (WP_000139158.1 or SAG0166_RS0106780)

16. D-Xylulose 5-phosphate D-glyceraldehyde-3-phosphate-lyase, EC 4.1.2.22
   phosphate + D-xylulose 5-phosphate(2-) → Acetyl phosphate + Glyceraldehyde 3-phosphate + H2O  (cytosol)
   Genes: SAG0166_RS0104170 or WP_001288405.1

17. Xylulokinase, EC 2.7.1.17
   ATP + D-xylulose → ADP + H+ + D-xylulose 5-phosphate(2-)  (cytosol)
   Genes: SAG0166_RS0104190

Genes: SAG0166_RS0103780, WP_000065857.1, SAG0166_RS0102890, 1154881.3.1706_1.peg, SAG0166_RS0103740, SAG0166_RS0101405, SAG0166_RS0101450, SAG0166_RS0104305, WP_017766737.1, WP_017766743.1, SAG0166_RS0106865, SAG0166_RS0101530, SAG0166_RS0109470, SAG0166_RS0110225, SAG0166_RS0109305, WP_000280417.1, SAG0166_RS0104060, WP_000106178.1, SAG0166_RS0103840, WP_000139158.1, SAG0166_RS0106780, 1154881.3.752_41.peg, 1154881.3.828_41.peg, 1154881.3.1433_42.peg, 1154881.3.433_44.peg, 1154881.3.434_43.peg, 1154881.3.751_42.peg, SAG0166_RS0104170, WP_001288405.1, SAG0166_RS0104190